AGORA2 Staphylococcus aureus PPUKM 377 2009: Drug metabolism
Organism: Staphylococcus aureus PPUKM 377 2009
4 reactions and 3 genes.

reaction | equation | compartment | EC | gene rule | PMID
AC5ASAe: 5-aminosalicylic acid acetylation | 5-Aminosalicylic Acid (Mesalamine) [extracellular space] + Acetyl-CoA [cytosol] → N-Acetyl-5-Aminosalicylic Acid [extracellular space] + CoA [cytosol] | several | - | 1235277.3.2636_49.peg | -
ALKP_R788e: Glycerone Phosphate Phosphohydrolase (Fostamatinib) | O2 [extracellular space] + R788 (Fostamatinib) [extracellular space] → CO2 [extracellular space] + H+ [cytosol] + phosphate [cytosol] + R406 [extracellular space] | several | - | 1235277.3.2563.peg | -
DFDCYTDD: Cytidine Deaminase (Gemcitabine) | Gemcitabine + H2O + H+ → 2,2-Difluorodeoxyuridine + Ammonium | cytosol | - | 1235277.3.1555.peg | -
ISNZDAe: 5-aminosalicylic acid acetylation | Acetyl-CoA [cytosol] + Isoniazid [extracellular space] ⇌ N-Acetylisoniazid [extracellular space] + CoA [cytosol] | several | - | 1235277.3.2636_49.peg | -